# Fatty acid degradation - Shewanella sp. H8
KEGG pathway sheh00071
Organism: Shewanella sp. H8 (Prokaryotes > Bacteria > other Gammaproteobacteria > Shewanella)
Projected from a reference pathway through KEGG orthologs, so not all of it need apply to this organism.
Class: Metabolism > Lipid metabolism

[beta-Oxidation (module M00087, complete in this genome)]
Step 1: Palmitoyl-CoA => trans-Hexadec-2-enoyl-CoA. Palmitoyl-CoA + FAD <=> trans-Hexadec-2-enoyl-CoA + FADH2 (R01279, EC 1.3.8.7, 1.3.99.-). Catalysed by acyl-CoA dehydrogenase: ABIS04_09245; acyl-CoA dehydrogenase: ABIS04_10040, fadE (ABIS04_10140).
Step 2: trans-Hexadec-2-enoyl-CoA <=> (S)-3-Hydroxyhexadecanoyl-CoA. (S)-3-Hydroxyhexadecanoyl-CoA <=> trans-Hexadec-2-enoyl-CoA + H2O (R04738, EC 4.2.1.17). Catalysed by 3-hydroxyacyl-CoA dehydrogenase / enoyl-CoA hydratase / 3-hydroxybutyryl-CoA epimerase: fadJ (ABIS04_06145); 3-hydroxyacyl-CoA dehydrogenase / enoyl-CoA hydratase / 3-hydroxybutyryl-CoA epimerase / enoyl-CoA isomerase: fadB (ABIS04_00065).
Step 3: (S)-3-Hydroxyhexadecanoyl-CoA <=> 3-Oxopalmitoyl-CoA. (S)-3-Hydroxyhexadecanoyl-CoA + NAD+ <=> 3-Oxopalmitoyl-CoA + NADH + H+ (R04737, EC 1.1.1.35). Catalysed by 3-hydroxyacyl-CoA dehydrogenase / enoyl-CoA hydratase / 3-hydroxybutyryl-CoA epimerase: fadJ; 3-hydroxyacyl-CoA dehydrogenase / enoyl-CoA hydratase / 3-hydroxybutyryl-CoA epimerase / enoyl-CoA isomerase: fadB.
Step 4: 3-Oxopalmitoyl-CoA <=> Tetradecanoyl-CoA + Acetyl-CoA. Tetradecanoyl-CoA + Acetyl-CoA <=> CoA + 3-Oxopalmitoyl-CoA (R03991, EC 2.3.1.16). Catalysed by acetyl-CoA acyltransferase: fadA (ABIS04_00060), fadI (ABIS04_06140), ABIS04_09275.
Step 5: Tetradecanoyl-CoA => trans-Tetradec-2-enoyl-CoA. Tetradecanoyl-CoA + FAD <=> trans-Tetradec-2-enoyl-CoA + FADH2 (R03990, EC 1.3.8.7, 1.3.99.-). Catalysed by acyl-CoA dehydrogenase: ABIS04_09245; acyl-CoA dehydrogenase: ABIS04_10040, fadE.
Step 6: trans-Tetradec-2-enoyl-CoA <=> (S)-3-Hydroxytetradecanoyl-CoA. (S)-3-Hydroxytetradecanoyl-CoA <=> trans-Tetradec-2-enoyl-CoA + H2O (R04740, EC 4.2.1.17). Catalysed by 3-hydroxyacyl-CoA dehydrogenase / enoyl-CoA hydratase / 3-hydroxybutyryl-CoA epimerase: fadJ; 3-hydroxyacyl-CoA dehydrogenase / enoyl-CoA hydratase / 3-hydroxybutyryl-CoA epimerase / enoyl-CoA isomerase: fadB.
Step 7: (S)-3-Hydroxytetradecanoyl-CoA <=> 3-Oxotetradecanoyl-CoA. (S)-3-Hydroxytetradecanoyl-CoA + NAD+ <=> 3-Oxotetradecanoyl-CoA + NADH (R04739, EC 1.1.1.35). Catalysed by 3-hydroxyacyl-CoA dehydrogenase / enoyl-CoA hydratase / 3-hydroxybutyryl-CoA epimerase: fadJ; 3-hydroxyacyl-CoA dehydrogenase / enoyl-CoA hydratase / 3-hydroxybutyryl-CoA epimerase / enoyl-CoA isomerase: fadB.
Step 8: 3-Oxotetradecanoyl-CoA <=> Lauroyl-CoA + Acetyl-CoA. Lauroyl-CoA + Acetyl-CoA <=> CoA + 3-Oxotetradecanoyl-CoA (R03858, EC 2.3.1.16). Catalysed by acetyl-CoA acyltransferase: fadA, fadI, ABIS04_09275.
Step 9: Lauroyl-CoA => 2-trans-Dodecenoyl-CoA. Lauroyl-CoA + FAD <=> 2-trans-Dodecenoyl-CoA + FADH2 (R03857, EC 1.3.8.7, 1.3.99.-). Catalysed by acyl-CoA dehydrogenase: ABIS04_09245; acyl-CoA dehydrogenase: ABIS04_10040, fadE.
Step 10: 2-trans-Dodecenoyl-CoA <=> (S)-3-Hydroxydodecanoyl-CoA. (S)-3-Hydroxydodecanoyl-CoA <=> 2-trans-Dodecenoyl-CoA + H2O (R04170, EC 4.2.1.17). Catalysed by 3-hydroxyacyl-CoA dehydrogenase / enoyl-CoA hydratase / 3-hydroxybutyryl-CoA epimerase: fadJ; 3-hydroxyacyl-CoA dehydrogenase / enoyl-CoA hydratase / 3-hydroxybutyryl-CoA epimerase / enoyl-CoA isomerase: fadB.
Step 11: (S)-3-Hydroxydodecanoyl-CoA <=> 3-Oxododecanoyl-CoA. (S)-3-Hydroxydodecanoyl-CoA + NAD+ <=> 3-Oxododecanoyl-CoA + NADH + H+ (R04741, EC 1.1.1.35). Catalysed by 3-hydroxyacyl-CoA dehydrogenase / enoyl-CoA hydratase / 3-hydroxybutyryl-CoA epimerase: fadJ; 3-hydroxyacyl-CoA dehydrogenase / enoyl-CoA hydratase / 3-hydroxybutyryl-CoA epimerase / enoyl-CoA isomerase: fadB.
Step 12: 3-Oxododecanoyl-CoA <=> Decanoyl-CoA + Acetyl-CoA. Decanoyl-CoA + Acetyl-CoA <=> CoA + 3-Oxododecanoyl-CoA (R04742, EC 2.3.1.16). Catalysed by acetyl-CoA acyltransferase: fadA, fadI, ABIS04_09275.
Step 13: Decanoyl-CoA => trans-Dec-2-enoyl-CoA. Decanoyl-CoA + FAD <=> trans-Dec-2-enoyl-CoA + FADH2 (R04754, EC 1.3.8.7, 1.3.99.-). Catalysed by acyl-CoA dehydrogenase: ABIS04_09245; acyl-CoA dehydrogenase: ABIS04_10040, fadE.
Step 14: trans-Dec-2-enoyl-CoA <=> (S)-Hydroxydecanoyl-CoA. (S)-Hydroxydecanoyl-CoA <=> trans-Dec-2-enoyl-CoA + H2O (R04744, EC 4.2.1.17). Catalysed by 3-hydroxyacyl-CoA dehydrogenase / enoyl-CoA hydratase / 3-hydroxybutyryl-CoA epimerase: fadJ; 3-hydroxyacyl-CoA dehydrogenase / enoyl-CoA hydratase / 3-hydroxybutyryl-CoA epimerase / enoyl-CoA isomerase: fadB.
Step 15: (S)-Hydroxydecanoyl-CoA <=> 3-Oxodecanoyl-CoA. Reaction R04743. No gene is listed for this step.
Step 16: 3-Oxodecanoyl-CoA <=> Octanoyl-CoA + Acetyl-CoA. Octanoyl-CoA + Acetyl-CoA <=> CoA + 3-Oxodecanoyl-CoA (R03778, EC 2.3.1.16). Catalysed by acetyl-CoA acyltransferase: fadA, fadI, ABIS04_09275.
Step 17: Octanoyl-CoA => trans-Oct-2-enoyl-CoA. Octanoyl-CoA + FAD <=> trans-Oct-2-enoyl-CoA + FADH2 (R03777, EC 1.3.8.7, 1.3.99.-). Catalysed by acyl-CoA dehydrogenase: ABIS04_09245; acyl-CoA dehydrogenase: ABIS04_10040, fadE.
Step 18: trans-Oct-2-enoyl-CoA <=> (S)-3-Hydroxyoctanoyl-CoA. (S)-3-Hydroxyoctanoyl-CoA <=> trans-Oct-2-enoyl-CoA + H2O (R04746, EC 4.2.1.17). Catalysed by 3-hydroxyacyl-CoA dehydrogenase / enoyl-CoA hydratase / 3-hydroxybutyryl-CoA epimerase: fadJ; 3-hydroxyacyl-CoA dehydrogenase / enoyl-CoA hydratase / 3-hydroxybutyryl-CoA epimerase / enoyl-CoA isomerase: fadB.
Step 19: (S)-3-Hydroxyoctanoyl-CoA <=> 3-Oxooctanoyl-CoA. (S)-3-Hydroxyoctanoyl-CoA + NAD+ <=> 3-Oxooctanoyl-CoA + NADH + H+ (R04745, EC 1.1.1.35). Catalysed by 3-hydroxyacyl-CoA dehydrogenase / enoyl-CoA hydratase / 3-hydroxybutyryl-CoA epimerase: fadJ; 3-hydroxyacyl-CoA dehydrogenase / enoyl-CoA hydratase / 3-hydroxybutyryl-CoA epimerase / enoyl-CoA isomerase: fadB.
Step 20: 3-Oxooctanoyl-CoA <=> Hexanoyl-CoA + Acetyl-CoA. Hexanoyl-CoA + Acetyl-CoA <=> CoA + 3-Oxooctanoyl-CoA (R04747, EC 2.3.1.16). Catalysed by acetyl-CoA acyltransferase: fadA, fadI, ABIS04_09275.
Step 21: Hexanoyl-CoA => trans-Hex-2-enoyl-CoA. Hexanoyl-CoA + FAD <=> trans-Hex-2-enoyl-CoA + FADH2 (R04751, EC 1.3.8.7, 1.3.99.-). Catalysed by acyl-CoA dehydrogenase: ABIS04_09245; acyl-CoA dehydrogenase: ABIS04_10040, fadE.
Step 22: trans-Hex-2-enoyl-CoA <=> (S)-Hydroxyhexanoyl-CoA. (S)-Hydroxyhexanoyl-CoA <=> trans-Hex-2-enoyl-CoA + H2O (R04749, EC 4.2.1.17). Catalysed by 3-hydroxyacyl-CoA dehydrogenase / enoyl-CoA hydratase / 3-hydroxybutyryl-CoA epimerase: fadJ; 3-hydroxyacyl-CoA dehydrogenase / enoyl-CoA hydratase / 3-hydroxybutyryl-CoA epimerase / enoyl-CoA isomerase: fadB.
Step 23: (S)-Hydroxyhexanoyl-CoA <=> 3-Oxohexanoyl-CoA. (S)-Hydroxyhexanoyl-CoA + NAD+ <=> 3-Oxohexanoyl-CoA + NADH + H+ (R04748, EC 1.1.1.35). Catalysed by 3-hydroxyacyl-CoA dehydrogenase / enoyl-CoA hydratase / 3-hydroxybutyryl-CoA epimerase: fadJ; 3-hydroxyacyl-CoA dehydrogenase / enoyl-CoA hydratase / 3-hydroxybutyryl-CoA epimerase / enoyl-CoA isomerase: fadB.
Step 24: 3-Oxohexanoyl-CoA <=> Butanoyl-CoA + Acetyl-CoA. Acetyl-CoA + Butanoyl-CoA <=> CoA + 3-Oxohexanoyl-CoA (R01177, EC 2.3.1.16, 2.3.1.9). Catalysed by acetyl-CoA C-acetyltransferase: ABIS04_12400; acetyl-CoA acyltransferase: fadA, fadI, ABIS04_09275.
Step 25: Butanoyl-CoA => Crotonoyl-CoA. Butanoyl-CoA + FAD <=> FADH2 + Crotonoyl-CoA (R01175, EC 1.3.8.7, 1.3.99.-). Catalysed by acyl-CoA dehydrogenase: ABIS04_09245; acyl-CoA dehydrogenase: ABIS04_10040, fadE.
Step 26: Crotonoyl-CoA <=> (S)-3-Hydroxybutanoyl-CoA. (S)-3-Hydroxybutanoyl-CoA <=> Crotonoyl-CoA + H2O (R03026, EC 4.2.1.17). Catalysed by 3-hydroxyacyl-CoA dehydrogenase / enoyl-CoA hydratase / 3-hydroxybutyryl-CoA epimerase: fadJ; 3-hydroxyacyl-CoA dehydrogenase / enoyl-CoA hydratase / 3-hydroxybutyryl-CoA epimerase / enoyl-CoA isomerase: fadB.
Step 27: (S)-3-Hydroxybutanoyl-CoA <=> Acetoacetyl-CoA. (S)-3-Hydroxybutanoyl-CoA + NAD+ <=> Acetoacetyl-CoA + NADH + H+ (R01975, EC 1.1.1.35). Catalysed by 3-hydroxyacyl-CoA dehydrogenase / enoyl-CoA hydratase / 3-hydroxybutyryl-CoA epimerase: fadJ; 3-hydroxyacyl-CoA dehydrogenase / enoyl-CoA hydratase / 3-hydroxybutyryl-CoA epimerase / enoyl-CoA isomerase: fadB.
Step 28: Acetoacetyl-CoA <=> Acetyl-CoA. 2 Acetyl-CoA <=> CoA + Acetoacetyl-CoA (R00238, EC 2.3.1.16, 2.3.1.9). Catalysed by acetyl-CoA C-acetyltransferase: ABIS04_12400; acetyl-CoA acyltransferase: fadA, fadI, ABIS04_09275.

[Further reactions]
  Hexadecanoic acid <=> Palmitoyl-CoA. ATP + Hexadecanoic acid + CoA <=> AMP + Palmitoyl-CoA + Diphosphate (R01280, EC 6.2.1.3). Catalysed by long-chain-fatty-acid---CoA ligase: ABIS04_01625, ABIS04_04055, ABIS04_07830, fadD (ABIS04_08150), ABIS04_09280, ABIS04_19260.
  (S)-3-Hydroxybutanoyl-CoA <=> (R)-3-Hydroxybutanoyl-CoA (R03276, EC 5.1.2.3). Catalysed by 3-hydroxyacyl-CoA dehydrogenase / enoyl-CoA hydratase / 3-hydroxybutyryl-CoA epimerase: fadJ; 3-hydroxyacyl-CoA dehydrogenase / enoyl-CoA hydratase / 3-hydroxybutyryl-CoA epimerase / enoyl-CoA isomerase: fadB.
  cis,cis-3,6-Dodecadienoyl-CoA <=> trans,cis-Lauro-2,6-dienoyl-CoA (R04756, EC 5.3.3.8). Catalysed by 3-hydroxyacyl-CoA dehydrogenase / enoyl-CoA hydratase / 3-hydroxybutyryl-CoA epimerase / enoyl-CoA isomerase: fadB.
  Primary alcohol <=> Aldehyde. Primary alcohol + NAD+ <=> Aldehyde + NADH + H+ (R00623, EC 1.1.1.1). Catalysed by S-(hydroxymethyl)glutathione dehydrogenase / alcohol dehydrogenase: ABIS04_19590; acetaldehyde dehydrogenase / alcohol dehydrogenase: adhE (ABIS04_09995); alcohol dehydrogenase: yiaY (ABIS04_05505).

[Modules complete in this genome]
  beta-Oxidation, acyl-CoA synthesis (M00086)
  beta-Oxidation (M00087)
